One subsystem of AGORA2 Pantoea agglomerans 299R, a genome-scale metabolic model of Pantoea agglomerans 299R, version 2.01: 189 reactions and 27 genes (part 2 of 2).
Reactions are grouped by the subsystem they have in other AGORA2 strains.

99. anteisoheptadecanoyl-Phosphatidylglycerophosphate phosphohydrolase, EC 3.1.3.27
   H2O + Phosphatidylglycerophosphate (14-methyl-hexadecanoyl, anteiso-C17) => Phosphatidylglycerol (14-methyl-hexadecanoyl, anteiso-C17) + phosphate  (cytoplasm)
   Genes: F385_RS12680 or F385_RS16440

100. anteisoheptadecanoyl-CDPdiacylglycerol-serine O-phosphatidyltransferase, EC 2.7.8.8
   CDP-1,2-dianteisoheptadecanoylglycerol (14-methyl-hexadecanoyl, anteiso-C17) + L-serine => CMP + H+ + Phosphatidylserine (14-methyl-hexadecanoyl, anteiso-C17)  (cytoplasm)
   Genes: F385_RS06230

101. anteisoheptadecanoyl-phosphatidylserine decarboxylase, EC 4.1.1.65
   H+ + Phosphatidylserine (14-methyl-hexadecanoyl, anteiso-C17) => CO2 + Phosphatidylethanolamine (14-methyl-hexadecanoyl, anteiso-C17)  (cytoplasm)
   Genes: F385_RS20385

102. isotetradecanoyl-glycerol-3-phosphate O-acyltransferase, EC 2.3.1.15
   Glycerol 3-phosphate + H+ + fa1coa,Iso-C14:0 CoA Isotetradecanoyl-CoA => 1-isotetradecanoyl-sn-glycerol 3-phosphate (12-methyl-tridecanoyl, iso-C14) + CoA  (cytoplasm)
   Genes: F385_RS21345 or (F385_RS01095 and F385_RS04550)

103. isotetradecanoyl-1-acylglycerol-3-phosphate O-acyltransferase, EC 2.3.1.51
   1-isotetradecanoyl-sn-glycerol 3-phosphate (12-methyl-tridecanoyl, iso-C14) + fa1coa,Iso-C14:0 CoA Isotetradecanoyl-CoA => CoA + H+ + 1,2-diisotetradecanoyl-sn-glycerol 3-phosphate (12-methyl-tridecanoyl, iso-C14)  (cytoplasm)
   Genes: F385_RS01215

104. isotetradecanoyl-phosphatidate cytidylyltransferase, EC 2.7.7.41
   CTP + H+ + 1,2-diisotetradecanoyl-sn-glycerol 3-phosphate (12-methyl-tridecanoyl, iso-C14) => CDP-1,2-diisotetradecanoylglycerol (12-methyl-tridecanoyl, iso-C14) + Diphosphate  (cytoplasm)
   Genes: F385_RS13045 or F385_RS20790

105. isotetradecanoyl-CDPdiacylglycerolsn-glycerol-3-phosphate 3-phosphatidyltransferase, EC 2.7.8.5
   CDP-1,2-diisotetradecanoylglycerol (12-methyl-tridecanoyl, iso-C14) + Glycerol 3-phosphate => CMP + H+ + Phosphatidylglycerophosphate (12-methyltridecanoyl, iso-C14)  (cytoplasm)
   Genes: F385_RS04910

106. isotetradecanoyl-Phosphatidylglycerophosphate phosphohydrolase, EC 3.1.3.27
   H2O + Phosphatidylglycerophosphate (12-methyltridecanoyl, iso-C14) => Phosphatidylglycerol (12-methyltridecanoyl, iso-C14) + phosphate  (cytoplasm)
   Genes: F385_RS12680 or F385_RS16440

107. isotetradecanoyl-CDPdiacylglycerol-serine O-phosphatidyltransferase, EC 2.7.8.8
   CDP-1,2-diisotetradecanoylglycerol (12-methyl-tridecanoyl, iso-C14) + L-serine => CMP + H+ + Phosphatidylserine (12-methyl-tridecanoyl, iso-C14)  (cytoplasm)
   Genes: F385_RS06230

108. isotetradecanoyl-phosphatidylserine decarboxylase, EC 4.1.1.65
   H+ + Phosphatidylserine (12-methyl-tridecanoyl, iso-C14) => CO2 + Phosphatidylethanolamine (12-methyl-tridecanoyl, iso-C14)  (cytoplasm)
   Genes: F385_RS20385

109. isopentadecanoyl-glycerol-3-phosphate O-acyltransferase, EC 2.3.1.15
   Glycerol 3-phosphate + H+ + fa3coa,Iso-C15:0 CoA Isopentadecanoyl-CoA => 1-isopentadecanoyl-sn-glycerol 3-phosphate (13-methyl-tetradecanoyl, iso-C15) + CoA  (cytoplasm)
   Genes: F385_RS21345 or (F385_RS01095 and F385_RS04550)

110. isopentadecanoyl-1-acylglycerol-3-phosphate O-acyltransferase, EC 2.3.1.51
   1-isopentadecanoyl-sn-glycerol 3-phosphate (13-methyl-tetradecanoyl, iso-C15) + fa3coa,Iso-C15:0 CoA Isopentadecanoyl-CoA => CoA + H+ + 1,2-diisopentadecanoyl-sn-glycerol 3-phosphate (13-methyl-tetradecanoyl, iso-C15)  (cytoplasm)
   Genes: F385_RS01215

111. isopentadecanoyl-phosphatidate cytidylyltransferase, EC 2.7.7.41
   CTP + H+ + 1,2-diisopentadecanoyl-sn-glycerol 3-phosphate (13-methyl-tetradecanoyl, iso-C15) => CDP-1,2-diisopentadecanoylglycerol (13-methyl-tetradecanoyl, iso-C15) + Diphosphate  (cytoplasm)
   Genes: F385_RS13045 or F385_RS20790

112. isopentadecanoyl-CDPdiacylglycerolsn-glycerol-3-phosphate 3-phosphatidyltransferase, EC 2.7.8.5
   CDP-1,2-diisopentadecanoylglycerol (13-methyl-tetradecanoyl, iso-C15) + Glycerol 3-phosphate => CMP + H+ + Phosphatidylglycerophosphate (13-methyltetradecanoyl, iso-C15)  (cytoplasm)
   Genes: F385_RS04910

113. isopentadecanoyl-Phosphatidylglycerophosphate phosphohydrolase, EC 3.1.3.27
   H2O + Phosphatidylglycerophosphate (13-methyltetradecanoyl, iso-C15) => Phosphatidylglycerol (13-methyltetradecanoyl, iso-C15) + phosphate  (cytoplasm)
   Genes: F385_RS12680 or F385_RS16440

114. isopentadecanoyl-CDPdiacylglycerol-serine O-phosphatidyltransferase, EC 2.7.8.8
   CDP-1,2-diisopentadecanoylglycerol (13-methyl-tetradecanoyl, iso-C15) + L-serine => CMP + H+ + Phosphatidylserine (13-methyl-tetradecanoyl, iso-C15)  (cytoplasm)
   Genes: F385_RS06230

115. isopentadecanoyl-phosphatidylserine decarboxylase, EC 4.1.1.65
   H+ + Phosphatidylserine (13-methyl-tetradecanoyl, iso-C15) => CO2 + Phosphatidylethanolamine (13-methyl-tetradecanoyl, iso-C15)  (cytoplasm)
   Genes: F385_RS20385

116. isohexadecanoyl-glycerol-3-phosphate O-acyltransferase, EC 2.3.1.15
   Glycerol 3-phosphate + H+ + fa6coa,Iso-C16:0 CoA Isohexadecanoyl-CoA => 1-isohexadecanoyl-sn-glycerol 3-phosphate (14-methyl-pentadecanoyl, iso-C16) + CoA  (cytoplasm)
   Genes: F385_RS21345 or (F385_RS04550 and F385_RS01095)

117. isohexadecanoyl-1-acylglycerol-3-phosphate O-acyltransferase, EC 2.3.1.51
   1-isohexadecanoyl-sn-glycerol 3-phosphate (14-methyl-pentadecanoyl, iso-C16) + fa6coa,Iso-C16:0 CoA Isohexadecanoyl-CoA => CoA + H+ + 1,2-diisohexadecanoyl-sn-glycerol 3-phosphate (14-methyl-pentadecanoyl, iso-C16)  (cytoplasm)
   Genes: F385_RS01215

118. isohexadecanoyl-phosphatidate cytidylyltransferase, EC 2.7.7.41
   CTP + H+ + 1,2-diisohexadecanoyl-sn-glycerol 3-phosphate (14-methyl-pentadecanoyl, iso-C16) => CDP-1,2-diisohexadecanoylglycerol (14-methyl-pentadecanoyl, iso-C16) + Diphosphate  (cytoplasm)
   Genes: F385_RS13045 or F385_RS20790

119. isohexadecanoyl-CDPdiacylglycerolsn-glycerol-3-phosphate 3-phosphatidyltransferase, EC 2.7.8.5
   CDP-1,2-diisohexadecanoylglycerol (14-methyl-pentadecanoyl, iso-C16) + Glycerol 3-phosphate => CMP + H+ + Phosphatidylglycerophosphate (14-methylpentadecanoyl, iso-C16)  (cytoplasm)
   Genes: F385_RS04910

120. isohexadecanoyl-Phosphatidylglycerophosphate phosphohydrolase, EC 3.1.3.27
   H2O + Phosphatidylglycerophosphate (14-methylpentadecanoyl, iso-C16) => Phosphatidylglycerol (14-methylpentadecanoyl, iso-C16) + phosphate  (cytoplasm)
   Genes: F385_RS12680 or F385_RS16440

121. isohexadecanoyl-CDPdiacylglycerol-serine O-phosphatidyltransferase, EC 2.7.8.8
   CDP-1,2-diisohexadecanoylglycerol (14-methyl-pentadecanoyl, iso-C16) + L-serine => CMP + H+ + Phosphatidylserine (14-methyl-pentadecanoyl, iso-C16)  (cytoplasm)
   Genes: F385_RS06230

122. isohexadecanoyl-phosphatidylserine decarboxylase, EC 4.1.1.65
   H+ + Phosphatidylserine (14-methyl-pentadecanoyl, iso-C16) => CO2 + Phosphatidylethanolamine (14-methyl-pentadecanoyl, iso-C16)  (cytoplasm)
   Genes: F385_RS20385

123. isoheptadecanoyl-glycerol-3-phosphate O-acyltransferase, EC 2.3.1.15
   Glycerol 3-phosphate + fa11coa, Iso-C17:0 CoA Isoheptadecanoyl-CoA => 1-isoheptadecanoyl-sn-glycerol 3-phosphate (15-methyl-hexadecanoyl, iso-C17) + CoA  (cytoplasm)
   Genes: F385_RS21345 or (F385_RS01095 and F385_RS04550)

124. isoheptadecanoyl-1-acylglycerol-3-phosphate O-acyltransferase, EC 2.3.1.51
   1-isoheptadecanoyl-sn-glycerol 3-phosphate (15-methyl-hexadecanoyl, iso-C17) + fa11coa, Iso-C17:0 CoA Isoheptadecanoyl-CoA => CoA + 1,2-diisoheptadecanoyl-sn-glycerol 3-phosphate (15-methyl-hexadecanoyl, iso-C17)  (cytoplasm)
   Genes: F385_RS01215

125. isoheptadecanoyl-phosphatidate cytidylyltransferase, EC 2.7.7.41
   CTP + H+ + 1,2-diisoheptadecanoyl-sn-glycerol 3-phosphate (15-methyl-hexadecanoyl, iso-C17) => CDP-1,2-diisoheptadecanoylglycerol (15-methyl-hexadecanoyl, iso-C17) + Diphosphate  (cytoplasm)
   Genes: F385_RS20790 or F385_RS13045

126. isoheptadecanoyl-CDPdiacylglycerolsn-glycerol-3-phosphate 3-phosphatidyltransferase, EC 2.7.8.5
   CDP-1,2-diisoheptadecanoylglycerol (15-methyl-hexadecanoyl, iso-C17) + Glycerol 3-phosphate => CMP + H+ + Phosphatidylglycerophosphate (15-methyl-hexadecanoyl, iso-C17)  (cytoplasm)
   Genes: F385_RS04910

127. isoheptadecanoyl-Phosphatidylglycerophosphate phosphohydrolase, EC 3.1.3.27
   H2O + Phosphatidylglycerophosphate (15-methyl-hexadecanoyl, iso-C17) => Phosphatidylglycerol (15-methyl-hexadecanoyl, iso-C17) + phosphate  (cytoplasm)
   Genes: F385_RS12680 or F385_RS16440

128. isoheptadecanoyl-CDPdiacylglycerol-serine O-phosphatidyltransferase, EC 2.7.8.8
   CDP-1,2-diisoheptadecanoylglycerol (15-methyl-hexadecanoyl, iso-C17) + L-serine => CMP + H+ + Phosphatidylserine (15-methyl-hexadecanoyl, iso-C17)  (cytoplasm)
   Genes: F385_RS06230

129. isoheptadecanoyl-phosphatidylserine decarboxylase, EC 4.1.1.65
   H+ + Phosphatidylserine (15-methyl-hexadecanoyl, iso-C17) => CO2 + Phosphatidylethanolamine (15-methyl-hexadecanoyl, iso-C17)  (cytoplasm)
   Genes: F385_RS20385

130. Glycerol-3-Phosphate Dehydrogenase (NAD), EC 1.1.1.94
   Glycerol 3-phosphate + NAD+ <=> Dihydroxyacetone phosphate + H+ + NADH  (cytoplasm)
   Genes: F385_RS09225

131. glycerol-3-phosphate dehydrogenase (NADP), EC 1.1.1.94
   Glycerol 3-phosphate + NADP+ => Dihydroxyacetone phosphate + H+ + NADPH  (cytoplasm)
   Genes: F385_RS09225

132. glycerol-3-phosphate dehydrogenase (ubiquinone-8), EC 1.1.99.5
   Glycerol 3-phosphate + Ubiquinone-8 => Dihydroxyacetone phosphate + Ubiquinol-8  (cytoplasm)
   Genes: F385_RS14180

133. glycerol-3-phosphate dehydrogenase (menaquinone-8), EC 1.1.99.5
   Glycerol 3-phosphate + Menaquinone 8 => Dihydroxyacetone phosphate + Menaquinol 8  (cytoplasm)
   Genes: F385_RS14180

134. glycerol-3-phosphate dehydrogenase (demethylmenaquinone-8), EC 1.1.99.5
   2-Demethylmenaquinone 8 + Glycerol 3-phosphate => 2-Demethylmenaquinol 8 + Dihydroxyacetone phosphate  (cytoplasm)
   Genes: F385_RS14180

135. glycerol 3 phosphate dehydrogenase FAD irreversible
   FAD + Glycerol 3-phosphate => Dihydroxyacetone phosphate + FADH2  (cytoplasm)
   Genes: F385_RS14180

136. Phosphatidylserine syntase (n-C14:0), EC 2.7.8.8
   CDP-1,2-ditetradecanoylglycerol + L-serine => CMP + H+ + phosphatidylserine (ditetradecanoyl, n-C14:0)  (cytoplasm)
   Genes: F385_RS06230

137. Phosphatidylserine decarboxylase (n-C14:0), EC 4.1.1.65
   H+ + phosphatidylserine (ditetradecanoyl, n-C14:0) => CO2 + phosphatidylethanolamine (ditetradecanoyl, n-C14:0)  (cytoplasm)
   Genes: F385_RS20385

138. diacylglycerol kinase (n-C12:0), EC 2.7.1.107
   1,2-Diacyl-sn-glycerol (didodecanoyl, n-C12:0) + ATP => ADP + H+ + 1,2-didodecanoyl-sn-glycerol 3-phosphate  (cytoplasm)
   Genes: F385_RS21340

139. diacylglycerol kinase (n-C14:0), EC 2.7.1.107
   1,2-Diacyl-sn-glycerol (ditetradecanoyl, n-C14:0) + ATP => ADP + H+ + 1,2-ditetradecanoyl-sn-glycerol 3-phosphate  (cytoplasm)
   Genes: F385_RS21340

140. diacylglycerol kinase (n-C14:1), EC 2.7.1.107
   1,2-Diacyl-sn-glycerol (ditetradec-7-enoyl, n-C14:1) + ATP => ADP + H+ + 1,2-ditetradec-7-enoyl-sn-glycerol 3-phosphate  (cytoplasm)
   Genes: F385_RS21340

141. diacylglycerol kinase (n-C16:0), EC 2.7.1.107
   1,2-Diacyl-sn-glycerol (dihexadecanoyl, n-C16:0) + ATP => ADP + H+ + 1,2-dihexadecanoyl-sn-glycerol 3-phosphate  (cytoplasm)
   Genes: F385_RS21340

142. diacylglycerol kinase (n-C16:1), EC 2.7.1.107
   1,2-Diacyl-sn-glycerol (dihexadec-9-enoyl, n-C16:1) + ATP => ADP + H+ + 1,2-dihexadec-9-enoyl-sn-glycerol 3-phosphate  (cytoplasm)
   Genes: F385_RS21340

143. diacylglycerol kinase (n-C18:0), EC 2.7.1.107
   1,2-Diacyl-sn-glycerol (dioctadecanoyl, n-C18:0) + ATP => ADP + H+ + 1,2-dioctadecanoyl-sn-glycerol 3-phosphate  (cytoplasm)
   Genes: F385_RS21340

144. diacylglycerol kinase (n-C18:1), EC 2.7.1.107
   1,2-Diacyl-sn-glycerol (dioctadec-11-enoyl, n-C18:1) + ATP => ADP + H+ + 1,2-dioctadec-11-enoyl-sn-glycerol 3-phosphate  (cytoplasm)
   Genes: F385_RS21340

145. dihydroxyacetone kinase, EC 2.7.1.29
   ATP + glycerone => ADP + Dihydroxyacetone phosphate + H+  (cytoplasm)
   Genes: F385_RS10175

146. Glycerophosphodiester Phosphodiesterase (Glycerophosphocholine), EC 3.1.4.2, 3.1.4.46
   sn-Glycero-3-phosphocholine + H2O => Choline + Glycerol 3-phosphate + H+  (cytoplasm)
   Genes: F385_RS11625 or F385_RS11945 or F385_RS14320

147. anteisoheptadecanoyl-Diacylglycerol kinase, EC 2.7.1.107
   1,2-Dianteisoheptadecanoyl-sn-glycerol + ATP => ADP + H+ + 1,2-dianteisoheptadecanoyl-sn-glycerol 3-phosphate (14-methyl-hexadecanoyl, anteiso-C17)  (cytoplasm)
   Genes: F385_RS21340

148. anteisopentadecanoyl-Diacylglycerol kinase, EC 2.7.1.107
   1,2-Dianteisopentadecanoyl-sn-glycerol + ATP => ADP + H+ + 1,2-dianteisopentadecanoyl-sn-glycerol 3-phosphate (12-methyl-tetradecanoyl, anteiso-C15)  (cytoplasm)
   Genes: F385_RS21340

149. isoheptadecanoyl-Diacylglycerol kinase, EC 2.7.1.107
   1,2-Diisoheptadecanoyl-sn-glycerol + ATP => ADP + H+ + 1,2-diisoheptadecanoyl-sn-glycerol 3-phosphate (15-methyl-hexadecanoyl, iso-C17)  (cytoplasm)
   Genes: F385_RS21340

150. isohexadecanoyl-Diacylglycerol kinase, EC 2.7.1.107
   1,2-Diisohexadecanoyl-sn-glycerol + ATP => ADP + H+ + 1,2-diisohexadecanoyl-sn-glycerol 3-phosphate (14-methyl-pentadecanoyl, iso-C16)  (cytoplasm)
   Genes: F385_RS21340

151. isopentadecanoyl-Diacylglycerol kinase, EC 2.7.1.107
   1,2-Diisopentadecanoyl-sn-glycerol + ATP => ADP + H+ + 1,2-diisopentadecanoyl-sn-glycerol 3-phosphate (13-methyl-tetradecanoyl, iso-C15)  (cytoplasm)
   Genes: F385_RS21340

152. isotetradecanoyl-Diacylglycerol kinase, EC 2.7.1.107
   1,2-Diisotetradecanoyl-sn-glycerol + ATP => ADP + H+ + 1,2-diisotetradecanoyl-sn-glycerol 3-phosphate (12-methyl-tridecanoyl, iso-C14)  (cytoplasm)
   Genes: F385_RS21340

153. Lysophospholipase L1 (2-acylglycerophosphoethanolamine, n-C12:0), EC 3.1.1.5
   1-Acyl-sn-glycero-3-phosphoethanolamine (n-C12:0) + H2O => laurate + sn-Glycero-3-phosphoethanolamine + H+  (cytoplasm)
   Genes: F385_RS17895 or F385_RS18045

154. Glycerophosphodiester phosphodiesterase (Glycerophosphoethanolamine), EC 3.1.4.46
   sn-Glycero-3-phosphoethanolamine + H2O => Ethanolamine + Glycerol 3-phosphate + H+  (cytoplasm)
   Genes: F385_RS11625 or F385_RS11945 or F385_RS14320

155. Lysophospholipase L1 (2-acylglycerophosphoethanolamine, n-C14:0), EC 3.1.1.5
   1-Acyl-sn-glycero-3-phosphoethanolamine (n-C14:0) + H2O => sn-Glycero-3-phosphoethanolamine + H+ + tetradecanoate (n-C14:0)  (cytoplasm)
   Genes: F385_RS17895 or F385_RS18045

156. Lysophospholipase L1 (2-acylglycerophosphoethanolamine, n-C14:1), EC 3.1.1.5
   1-Acyl-sn-glycero-3-phosphoethanolamine (n-C14:1) + H2O => sn-Glycero-3-phosphoethanolamine + H+ + tetradecenoate (n-C14:1)  (cytoplasm)
   Genes: F385_RS17895 or F385_RS18045

157. Lysophospholipase L1 (2-acylglycerophosphoethanolamine, n-C16:0), EC 3.1.1.5
   1-Acyl-sn-glycero-3-phosphoethanolamine (n-C16:0) + H2O => sn-Glycero-3-phosphoethanolamine + H+ + Hexadecanoate (n-C16:0)  (cytoplasm)
   Genes: F385_RS17895 or F385_RS18045

158. Lysophospholipase L1 (2-acylglycerophosphoethanolamine, n-C16:1), EC 3.1.1.5
   1-Acyl-sn-glycero-3-phosphoethanolamine (n-C16:1) + H2O => sn-Glycero-3-phosphoethanolamine + H+ + Hexadecenoate (n-C16:1)  (cytoplasm)
   Genes: F385_RS17895 or F385_RS18045

159. Lysophospholipase L1 (2-acylglycerophosphoethanolamine, n-C18:0), EC 3.1.1.5
   1-Acyl-sn-glycero-3-phosphoethanolamine (n-C18:0) + H2O => sn-Glycero-3-phosphoethanolamine + H+ + octadecanoate (n-C18:0)  (cytoplasm)
   Genes: F385_RS17895 or F385_RS18045

160. Lysophospholipase L1 (2-acylglycerophosphoethanolamine, n-C18:1), EC 3.1.1.5
   1-Acyl-sn-glycero-3-phosphoethanolamine (n-C18:1) + H2O => sn-Glycero-3-phosphoethanolamine + H+ + octadecenoate (n-C18:1)  (cytoplasm)
   Genes: F385_RS17895 or F385_RS18045

161. Lysophospholipase L1 (2-acylglycerophosphoglycerol, n-C12:0), EC 3.1.1.5
   1-Acyl-sn-glycero-3-phosphoglycerol (n-C12:0) + H2O => laurate + Glycerophosphoglycerol + H+  (cytoplasm)
   Genes: F385_RS17895 or F385_RS18045

162. Glycerophosphodiester phosphodiesterase (Glycerophosphoglycerol), EC 3.1.4.46
   Glycerophosphoglycerol + H2O => Glycerol 3-phosphate + Glycerol + H+  (cytoplasm)
   Genes: F385_RS11945 or F385_RS14320 or F385_RS11625

163. Lysophospholipase L1 (2-acylglycerophosphoglycerol, n-C14:0), EC 3.1.1.5
   1-Acyl-sn-glycero-3-phosphoglycerol (n-C14:0) + H2O => Glycerophosphoglycerol + H+ + tetradecanoate (n-C14:0)  (cytoplasm)
   Genes: F385_RS17895 or F385_RS18045

164. Lysophospholipase L1 (2-acylglycerophosphoglycerol, n-C14:1), EC 3.1.1.5
   1-Acyl-sn-glycero-3-phosphoglycerol (n-C14:1) + H2O => Glycerophosphoglycerol + H+ + tetradecenoate (n-C14:1)  (cytoplasm)
   Genes: F385_RS17895 or F385_RS18045

165. Lysophospholipase L1 (2-acylglycerophosphoglycerol, n-C16:0), EC 3.1.1.5
   1-Acyl-sn-glycero-3-phosphoglycerol (n-C16:0) + H2O => Glycerophosphoglycerol + H+ + Hexadecanoate (n-C16:0)  (cytoplasm)
   Genes: F385_RS17895 or F385_RS18045

166. Lysophospholipase L1 (2-acylglycerophosphoglycerol, n-C16:1), EC 3.1.1.5
   1-Acyl-sn-glycero-3-phosphoglycerol (n-C16:1) + H2O => Glycerophosphoglycerol + H+ + Hexadecenoate (n-C16:1)  (cytoplasm)
   Genes: F385_RS17895 or F385_RS18045

167. Lysophospholipase L1 (2-acylglycerophosphoglycerol, n-C18:0), EC 3.1.1.5
   1-Acyl-sn-glycero-3-phosphoglycerol (n-C18:0) + H2O => Glycerophosphoglycerol + H+ + octadecanoate (n-C18:0)  (cytoplasm)
   Genes: F385_RS17895 or F385_RS18045

168. Lysophospholipase L1 (2-acylglycerophosphoglycerol, n-C18:1), EC 3.1.1.5
   1-Acyl-sn-glycero-3-phosphoglycerol (n-C18:1) + H2O => Glycerophosphoglycerol + H+ + octadecenoate (n-C18:1)  (cytoplasm)
   Genes: F385_RS17895 or F385_RS18045

169. Lysophospholipase L2 (2-acylglycerophosphotidate, n-C12:0), EC 3.1.1.5
   2-dodecanoyl-sn-glycerol 3-phosphate + H2O => laurate + Glycerol 3-phosphate + 2 H+  (cytoplasm)
   Genes: F385_RS17895 or F385_RS18045

170. Lysophospholipase L2 (2-acylglycerophosphotidate, n-C14:0), EC 3.1.1.5
   2-tetradecanoyl-sn-glycerol 3-phosphate + H2O => Glycerol 3-phosphate + 2 H+ + tetradecanoate (n-C14:0)  (cytoplasm)
   Genes: F385_RS17895 or F385_RS18045

171. Lysophospholipase L2 (2-acylglycerophosphotidate, n-C14:1), EC 3.1.1.5
   2-tetradec-7-enoyl-sn-glycerol 3-phosphate + H2O => Glycerol 3-phosphate + 2 H+ + tetradecenoate (n-C14:1)  (cytoplasm)
   Genes: F385_RS17895 or F385_RS18045

172. Lysophospholipase L2 (2-acylglycerophosphotidate, n-C16:0), EC 3.1.1.5
   2-hexadecanoyl-sn-glycerol 3-phosphate + H2O => Glycerol 3-phosphate + 2 H+ + Hexadecanoate (n-C16:0)  (cytoplasm)
   Genes: F385_RS17895 or F385_RS18045

173. Lysophospholipase L2 (2-acylglycerophosphotidate, n-C16:1), EC 3.1.1.5
   2-hexadec-9-enoyl-sn-glycerol 3-phosphate + H2O => Glycerol 3-phosphate + 2 H+ + Hexadecenoate (n-C16:1)  (cytoplasm)
   Genes: F385_RS17895 or F385_RS18045

174. Lysophospholipase L2 (2-acylglycerophosphotidate, n-C18:0), EC 3.1.1.5
   2-octadecanoyl-sn-glycerol 3-phosphate + H2O => Glycerol 3-phosphate + 2 H+ + octadecanoate (n-C18:0)  (cytoplasm)
   Genes: F385_RS17895 or F385_RS18045

175. Lysophospholipase L2 (2-acylglycerophosphotidate, n-C18:1), EC 3.1.1.5
   2-octadec-11-enoyl-sn-glycerol 3-phosphate + H2O => Glycerol 3-phosphate + 2 H+ + octadecenoate (n-C18:1)  (cytoplasm)
   Genes: F385_RS17895 or F385_RS18045

176. Lysophospholipase L2 (2-acylglycerophosphoethanolamine, n-C12:0), EC 3.1.1.5
   2-Acyl-sn-glycero-3-phosphoethanolamine (n-C12:0) + H2O => laurate + sn-Glycero-3-phosphoethanolamine + H+  (cytoplasm)
   Genes: F385_RS17895 or F385_RS18045

177. Lysophospholipase L2 (2-acylglycerophosphoethanolamine, n-C14:0), EC 3.1.1.5
   2-Acyl-sn-glycero-3-phosphoethanolamine (n-C14:0) + H2O => sn-Glycero-3-phosphoethanolamine + H+ + tetradecanoate (n-C14:0)  (cytoplasm)
   Genes: F385_RS17895 or F385_RS18045

178. Lysophospholipase L2 (2-acylglycerophosphoethanolamine, n-C14:1), EC 3.1.1.5
   2-Acyl-sn-glycero-3-phosphoethanolamine (n-C14:1) + H2O => sn-Glycero-3-phosphoethanolamine + H+ + tetradecenoate (n-C14:1)  (cytoplasm)
   Genes: F385_RS17895 or F385_RS18045

179. Lysophospholipase L2 (2-acylglycerophosphoethanolamine, n-C16:0), EC 3.1.1.5
   2-Acyl-sn-glycero-3-phosphoethanolamine (n-C16:0) + H2O => sn-Glycero-3-phosphoethanolamine + H+ + Hexadecanoate (n-C16:0)  (cytoplasm)
   Genes: F385_RS17895 or F385_RS18045

180. Lysophospholipase L2 (2-acylglycerophosphoethanolamine, n-C16:1), EC 3.1.1.5
   2-Acyl-sn-glycero-3-phosphoethanolamine (n-C16:1) + H2O => sn-Glycero-3-phosphoethanolamine + H+ + Hexadecenoate (n-C16:1)  (cytoplasm)
   Genes: F385_RS17895 or F385_RS18045

181. Lysophospholipase L2 (2-acylglycerophosphoethanolamine, n-C18:0), EC 3.1.1.5
   2-Acyl-sn-glycero-3-phosphoethanolamine (n-C18:0) + H2O => sn-Glycero-3-phosphoethanolamine + H+ + octadecanoate (n-C18:0)  (cytoplasm)
   Genes: F385_RS17895 or F385_RS18045

182. Lysophospholipase L2 (2-acylglycerophosphoethanolamine, n-C18:1), EC 3.1.1.5
   2-Acyl-sn-glycero-3-phosphoethanolamine (n-C18:1) + H2O => sn-Glycero-3-phosphoethanolamine + H+ + octadecenoate (n-C18:1)  (cytoplasm)
   Genes: F385_RS17895 or F385_RS18045

183. Lysophospholipase L2 (2-acylglycerophosphoglycerol, n-C12:0), EC 3.1.1.5
   2-Acyl-sn-glycero-3-phosphoglycerol (n-C12:0) + H2O => laurate + Glycerophosphoglycerol + H+  (cytoplasm)
   Genes: F385_RS17895 or F385_RS18045

184. Lysophospholipase L2 (2-acylglycerophosphoglycerol, n-C14:0), EC 3.1.1.5
   2-Acyl-sn-glycero-3-phosphoglycerol (n-C14:0) + H2O => Glycerophosphoglycerol + H+ + tetradecanoate (n-C14:0)  (cytoplasm)
   Genes: F385_RS17895 or F385_RS18045

185. Lysophospholipase L2 (2-acylglycerophosphoglycerol, n-C14:1), EC 3.1.1.5
   2-Acyl-sn-glycero-3-phosphoglycerol (n-C14:1) + H2O => Glycerophosphoglycerol + H+ + tetradecenoate (n-C14:1)  (cytoplasm)
   Genes: F385_RS17895 or F385_RS18045

186. Lysophospholipase L2 (2-acylglycerophosphoglycerol, n-C16:0), EC 3.1.1.5
   2-Acyl-sn-glycero-3-phosphoglycerol (n-C16:0) + H2O => Glycerophosphoglycerol + H+ + Hexadecanoate (n-C16:0)  (cytoplasm)
   Genes: F385_RS17895 or F385_RS18045

187. Lysophospholipase L2 (2-acylglycerophosphoglycerol, n-C16:1), EC 3.1.1.5
   2-Acyl-sn-glycero-3-phosphoglycerol (n-C16:1) + H2O => Glycerophosphoglycerol + H+ + Hexadecenoate (n-C16:1)  (cytoplasm)
   Genes: F385_RS17895 or F385_RS18045

188. Lysophospholipase L2 (2-acylglycerophosphoglycerol, n-C18:0), EC 3.1.1.5
   2-Acyl-sn-glycero-3-phosphoglycerol (n-C18:0) + H2O => Glycerophosphoglycerol + H+ + octadecanoate (n-C18:0)  (cytoplasm)
   Genes: F385_RS17895 or F385_RS18045

189. Lysophospholipase L2 (2-acylglycerophosphoglycerol, n-C18:1), EC 3.1.1.5
   2-Acyl-sn-glycero-3-phosphoglycerol (n-C18:1) + H2O => Glycerophosphoglycerol + H+ + octadecenoate (n-C18:1)  (cytoplasm)
   Genes: F385_RS17895 or F385_RS18045

Subsystem: Glycerophospholipid metabolism